Path2Models BMID000000141815: Tryptophan metabolism
Organism: Methanothermococcus okinawensis (strain DSM 14208 / JCM 11175 / IH1)
1 reaction and 1 gene.
The model assigns no subsystems; reactions are grouped by the KEGG pathway of their KEGG reaction, so a group may be only a fragment of its pathway. Arrows are two-way because the pipeline did not curate directions.

1. Acetyl-CoA:acetyl-CoA C-acetyltransferase (MNXR341_i), EC 2.3.1.16, 2.3.1.9
   CoA + acetoacetyl-CoA(4-) <=> 2 acetyl-CoA(4-)  (intracellular)
   Genes: METOK_RS07520 [Metok_1479]